Glycerophospholipid metabolism in Eggerthella lenta
Subsystem of 84112.3 (emmamglass/Bacterial_Pathogens_GENRE_Database), a genome-scale metabolic model of Eggerthella lenta. It holds 13 reactions and 14 genes.
The model file names no subsystems; reactions are grouped by the subsystem or pathway that their identifiers have in BiGG, VMH, KEGG or MetaCyc, so a group may be only a fragment of its pathway.
Gene identifiers with a prefix, such as laj:A0128_11655, appear to be sequence matches in KEGG and can belong to other species.

reaction | equation | compartment | EC | gene rule | PMID
rxn06090_c: Phsophatidyl-L-serine carboxy-lyase | ps_BS + H+ <=> Phosphatidylethanolamine + CO2 | cytosol | 4.1.1.65 | laj:A0128_11655 or lst:LSS_02669 or lbl:LBL_1850 or lwl:FHG68_12300 | -
rxn06086_c: Phosphatidylethanolamine phosphatidohydrolase | H2O + Phosphatidylethanolamine <=> H+ + Aminoethanol + 1,2-diacyl-sn-glycerol 3-phosphate | cytosol | 3.1.4.4 | hoh:Hoch_3786 | -
rxn05963_c: Phosphatidylcholine phosphatidohydrolase | Lecithin + H2O <=> H+ + Choline + 1,2-diacyl-sn-glycerol 3-phosphate | cytosol | 3.1.4.4 | hoh:Hoch_3786 | -
rxn06043_c: CTP:phosphatidate cytidyltransferase | CTP + 1,2-diacyl-sn-glycerol 3-phosphate <=> CDP-diacylglycerol + PPi | cytosol | 2.7.7.41 | ele:Elen_2470 | -
rxn06081_c: Cdp-Diacylglycerol:Phosphatidylglycerol 3-Phosphatidyltransferase | CDP-diacylglycerol + Phosphatidylglycerol <=> Cardiolipin + CMP + H+ | cytosol | 2.7.8.- | ele:Elen_1576 | -
rxn07267_c: cardiolipin synthase | 2 Phosphatidylglycerol <=> Glycerol + Cardiolipin | cytosol | 2.7.8.- | caba:SBC2_45820 or anr:Ana3638_18280 | -
rxn29959_c: Glycerophosphodiester phosphodiesterase (Glycerophosphoethanolamine) | Glycerophosphoethanolamine + H2O => Aminoethanol + H+ + Glycerol-3-phosphate | cytosol | 3.1.4.2, 3.1.4.46 | bcf:bcf_13095 or ele:Elen_2677 | -
rxn37873_c: 1.1.1.8-RXN | Glycerol-3-phosphate + NAD <=> Glycerone-phosphate + NADH + H+ | cytosol | 1.1.1.8, 1.1.1.94 | ele:Elen_1339 | -
rxn31786_c: Glycerol-3-Phosphate Dehydrogenase (Nad(P)+)-(Nadp) | NADP + Glycerol-3-phosphate <=> NADPH + H+ + Glycerone-phosphate | cytosol | 1.1.1.94 | ele:Elen_1339 | -
rxn28327_c: RXN-6841 | FAD + Glycerol-3-phosphate <=> Glycerone-phosphate + FADH2 | cytosol | 1.1.5.3, 1.1.99.5 | pcat:Pcatena_08940 | -
rxn00621_c: CTP:sn-glycerol-3-phosphate cytidylyltransferase | CTP + Glycerol-3-phosphate <=> CDPglycerol + PPi | cytosol | 2.7.7.39 | pcat:Pcatena_12010 | -
rxn33398_c: Sn-Glycero-3-Phosphocholine Glycerophosphohydrolase | Glycerophosphocholine + H2O => Choline + H+ + Glycerol-3-phosphate | cytosol | 3.1.4.2, 3.1.4.46 | bcf:bcf_13095 or ele:Elen_2677 | -
rxn40158_c: 2,3-bis-(O-phytany)l-sn-glycerol 1-phosphate:NADP+ oxidoreductase | 2,3-Bis-O-(geranylgeranyl)glycerol 1-phosphate + 8 NADPH + 8 H+ => (2S)-2,3-bis{[(3R,7R,11R)-3,7,11,15-tetramethylhexadecyl]oxy}propyl phosphate + 8 NADP | cytosol | - | - | -

Genes: ele:Elen_1339, laj:A0128_11655, lst:LSS_02669, lbl:LBL_1850, lwl:FHG68_12300, bcf:bcf_13095, ele:Elen_2677, pcat:Pcatena_08940, pcat:Pcatena_12010, caba:SBC2_45820, anr:Ana3638_18280, hoh:Hoch_3786, ele:Elen_2470, ele:Elen_1576